One subsystem of KBase model GCF_000007905.1, a genome-scale metabolic model of Helicobacter hepaticus ATCC 51449: 3 reactions and 4 genes.
The model file names no subsystems; reactions are grouped by the subsystem or pathway that their identifiers have in BiGG, VMH, KEGG or MetaCyc, so a group may be only a fragment of its pathway.

reaction | equation | compartment | EC | gene rule | PMID
carbonate hydro-lyase (carbon-dioxide-forming) | H+ + H2CO3 ⇌ H2O + CO2 | cytosol | 4.2.1.1 | HH_RS04520 and HH_RS00220 | -
ammonia:ferricytochrome-c oxidoreductase | 2 H2O + NH3 + 6 Cytochrome c3+ ⇌ 8 H+ + Nitrite + 6 Cytochrome c2+ | cytosol | 1.7.2.2 | HH_RS01070 and HH_RS01075 | -
Ammonia:ferredoxin oxidoreductase | 8 H+ + Nitrite + 6 Reducedferredoxin → 2 H2O + NH3 + 6 Oxidizedferredoxin | cytosol | 1.7.7.1 | - | -

Genes: HH_RS04520, HH_RS00220, HH_RS01070, HH_RS01075

Subsystem: Nitrogen metabolism